Polyprenyl Metabolism in an organism or community that the file does not name
Subsystem of SRR9275525.asm1 (Gibbons-Lab/2021_microbiome_course_data), a genome-scale metabolic model of an organism or community that the file does not name. It holds 8 reactions and 3 genes.
The model file names no subsystems; reactions are grouped by the subsystem or pathway that their identifiers have in BiGG, VMH, KEGG or MetaCyc, so a group may be only a fragment of its pathway.

1. HMEDS
   2-C-methyl-D-erythritol 2,4-cyclodiphosphate + 2 Reduced ferredoxin → 2 Oxidized ferredoxin + H2O + Hmbpp c  (cytosol)
   Genes: k141_33_17

2. HMEDR
   2 H+ + Hmbpp c + NADH → H2O + Isopentenyl diphosphate + NAD+  (cytosol)
   Genes: k141_33_115

3. DCPDPS
   Farnesyl diphosphate + 7 Isopentenyl diphosphate → (E,E,E,E,E,E,E,Z,Z) Decaprenyl diphosphate + 7 Diphosphate  (cytosol)

4. UDPDPS2
   (E,E,E,E,E,E,E,Z,Z) Decaprenyl diphosphate + Isopentenyl diphosphate + H+ → Diphosphate + Undecaprenyl diphosphate  (cytosol)
   Genes: k141_33_20

5. Decaprenyl synthase, EC 2.5.1.91
   Farnesyl diphosphate + 7 Isopentenyl diphosphate → All trans Decaprenyl diphosphate + 7 Diphosphate  (cytosol)
   Genes: k141_33_20

6. Undecaprenyl-diphosphate synthase
   All trans Decaprenyl diphosphate + Isopentenyl diphosphate + H+ → Diphosphate + Undecaprenyl diphosphate  (cytosol)
   Genes: k141_33_20

7. IPDPUDCT
   Geranylgeranyl diphosphate + 7 Isopentenyl diphosphate + H+ → 7 Diphosphate + Undecaprenyl diphosphate  (cytosol)
   Genes: k141_33_20

8. 2C-methyl-D-erythritol 2,4 cyclodiphosphate dehydratase
   2-C-methyl-D-erythritol 2,4-cyclodiphosphate + H+ → 1-hydroxy-2-methyl-2-(E)-butenyl 4-diphosphate + H2O  (cytosol)
   Genes: k141_33_17

Genes: k141_33_20, k141_33_115, k141_33_17